# Biosynthesis of secondary metabolites - Streptomyces venezuelae (part 1 of 3)
KEGG pathway sve01110
Organism: Streptomyces venezuelae (Prokaryotes > Bacteria > Actinomycetota > Streptomyces)
Projected from a reference pathway through KEGG orthologs, so not all of it need apply to this organism.
Class: Pathway map

Valine/isoleucine biosynthesis, pyruvate => valine / 2-oxobutanoate => isoleucine (module M00019, complete in this genome)
(1) Pyruvate <=> (S)-2-Acetolactate. (S)-2-Acetolactate + CO2 <=> 2 Pyruvate (R00226, EC 2.2.1.6). Catalysed by acetolactate synthase I/II/III large subunit: SVEN_2553, SVEN_5188; acetolactate synthase I/III small subunit: SVEN_5189.
(2) (S)-2-Acetolactate <=> 3-Hydroxy-3-methyl-2-oxobutanoic acid (R05071, EC 1.1.1.86). Catalysed by ketol-acid reductoisomerase: SVEN_5190.
(3) 3-Hydroxy-3-methyl-2-oxobutanoic acid <=> (R)-2,3-Dihydroxy-3-methylbutanoate. (R)-2,3-Dihydroxy-3-methylbutanoate + NADP+ <=> 3-Hydroxy-3-methyl-2-oxobutanoic acid + NADPH + H+ (R04440, EC 1.1.1.86). Catalysed by ketol-acid reductoisomerase: SVEN_5190.
Alternative to steps 2-3: (S)-2-Acetolactate => (R)-2,3-Dihydroxy-3-methylbutanoate. (R)-2,3-Dihydroxy-3-methylbutanoate + NADP+ <=> (S)-2-Acetolactate + NADPH + H+ (R04439, EC 1.1.1.86). Catalysed by ketol-acid reductoisomerase: SVEN_5190.
(4) (R)-2,3-Dihydroxy-3-methylbutanoate <=> 3-Methyl-2-oxobutanoic acid. (R)-2,3-Dihydroxy-3-methylbutanoate <=> 3-Methyl-2-oxobutanoic acid + H2O (R04441, EC 4.2.1.9). Catalysed by dihydroxy-acid dehydratase: SVEN_3204.
(5) 3-Methyl-2-oxobutanoic acid <=> L-Valine. L-Valine + 2-Oxoglutarate <=> 3-Methyl-2-oxobutanoic acid + L-Glutamate (R01214, EC 2.6.1.42). Catalysed by branched-chain amino acid aminotransferase: SVEN_1146, SVEN_5206, SVEN_7033, SVEN_7040, SVEN_7045.
(6) New starting compound: 2-Oxobutanoate <=> (S)-2-Aceto-2-hydroxybutanoate. Pyruvate + 2-Oxobutanoate <=> (S)-2-Aceto-2-hydroxybutanoate + CO2 (R08648, EC 2.2.1.6). Catalysed by acetolactate synthase I/II/III large subunit: SVEN_2553, SVEN_5188; acetolactate synthase I/III small subunit: SVEN_5189.
(7) (S)-2-Aceto-2-hydroxybutanoate <=> (R)-3-Hydroxy-3-methyl-2-oxopentanoate (R05069, EC 1.1.1.86). Catalysed by ketol-acid reductoisomerase: SVEN_5190.
(8) (R)-3-Hydroxy-3-methyl-2-oxopentanoate <=> (R)-2,3-Dihydroxy-3-methylpentanoate. (R)-2,3-Dihydroxy-3-methylpentanoate + NADP+ <=> (R)-3-Hydroxy-3-methyl-2-oxopentanoate + NADPH + H+ (R05068, EC 1.1.1.86). Catalysed by ketol-acid reductoisomerase: SVEN_5190.
(9) (R)-2,3-Dihydroxy-3-methylpentanoate <=> (S)-3-Methyl-2-oxopentanoic acid. (R)-2,3-Dihydroxy-3-methylpentanoate <=> (S)-3-Methyl-2-oxopentanoic acid + H2O (R05070, EC 4.2.1.9). Catalysed by dihydroxy-acid dehydratase: SVEN_3204.
(10) (S)-3-Methyl-2-oxopentanoic acid <=> L-Isoleucine. L-Isoleucine + 2-Oxoglutarate <=> (S)-3-Methyl-2-oxopentanoic acid + L-Glutamate (R02199, EC 2.6.1.42). Catalysed by branched-chain amino acid aminotransferase: SVEN_1146, SVEN_5206, SVEN_7033, SVEN_7040, SVEN_7045.

Histidine biosynthesis, PRPP => histidine (module M00026, complete in this genome)
(1) 5-Phospho-alpha-D-ribose 1-diphosphate <=> 1-(5-Phospho-D-ribosyl)-ATP. 1-(5-Phospho-D-ribosyl)-ATP + Diphosphate <=> ATP + 5-Phospho-alpha-D-ribose 1-diphosphate (R01071, EC 2.4.2.17). Catalysed by ATP phosphoribosyltransferase: SVEN_1035.
(2) 1-(5-Phospho-D-ribosyl)-ATP <=> Phosphoribosyl-AMP. 1-(5-Phospho-D-ribosyl)-ATP + H2O <=> Phosphoribosyl-AMP + Diphosphate (R04035, EC 3.6.1.31). Catalysed by phosphoribosyl-ATP pyrophosphohydrolase: SVEN_1036.
(3) Phosphoribosyl-AMP <=> 5-(5-Phospho-D-ribosylaminoformimino)-1-(5-phosphoribosyl)-imidazole-4-carboxamide. Phosphoribosyl-AMP + H2O <=> 5-(5-Phospho-D-ribosylaminoformimino)-1-(5-phosphoribosyl)-imidazole-4-carboxamide (R04037, EC 3.5.4.19). Catalysed by phosphoribosyl-AMP cyclohydrolase: SVEN_1697.
(4) 5-(5-Phospho-D-ribosylaminoformimino)-1-(5-phosphoribosyl)-imidazole-4-carboxamide <=> N-(5'-Phospho-D-1'-ribulosylformimino)-5-amino-1-(5''-phospho-D-ribosyl)-4-imidazolecarboxamide (R04640, EC 5.3.1.16). Catalysed by phosphoribosyl isomerase A: SVEN_1703.
(5) N-(5'-Phospho-D-1'-ribulosylformimino)-5-amino-1-(5''-phospho-D-ribosyl)-4-imidazolecarboxamide <=> D-erythro-1-(Imidazol-4-yl)glycerol 3-phosphate. N-(5'-Phospho-D-1'-ribulosylformimino)-5-amino-1-(5''-phospho-D-ribosyl)-4-imidazolecarboxamide + L-Glutamine <=> D-erythro-1-(Imidazol-4-yl)glycerol 3-phosphate + 1-(5'-Phosphoribosyl)-5-amino-4-imidazolecarboxamide + L-Glutamate (R04558, EC 4.3.2.10). Catalysed by imidazole glycerol-phosphate synthase subunit HisF: SVEN_1701; imidazole glycerol-phosphate synthase subunit HisH: SVEN_1704.
(6) D-erythro-1-(Imidazol-4-yl)glycerol 3-phosphate <=> 3-(Imidazol-4-yl)-2-oxopropyl phosphate. D-erythro-1-(Imidazol-4-yl)glycerol 3-phosphate <=> 3-(Imidazol-4-yl)-2-oxopropyl phosphate + H2O (R03457, EC 4.2.1.19). Catalysed by imidazoleglycerol-phosphate dehydratase: SVEN_1706.
(7) 3-(Imidazol-4-yl)-2-oxopropyl phosphate <=> L-Histidinol phosphate. L-Histidinol phosphate + 2-Oxoglutarate <=> 3-(Imidazol-4-yl)-2-oxopropyl phosphate + L-Glutamate (R03243, EC 2.6.1.9). Catalysed by histidinol-phosphate aminotransferase: SVEN_1500, SVEN_1707, SVEN_3711.
(8) L-Histidinol phosphate <=> L-Histidinol. L-Histidinol phosphate + H2O <=> L-Histidinol + Orthophosphate (R03013, EC 3.1.3.15). Catalysed by histidinol-phosphatase: SVEN_4862.
(9) L-Histidinol <=> L-Histidinal. L-Histidinol + NAD+ <=> L-Histidinal + NADH + H+ (R03012, EC 1.1.1.23). Catalysed by histidinol dehydrogenase: SVEN_1708.
(10) L-Histidinal <=> L-Histidine. L-Histidinal + H2O + NAD+ <=> L-Histidine + NADH + H+ (R01163, EC 1.1.1.23). Catalysed by histidinol dehydrogenase: SVEN_1708.

C5 isoprenoid biosynthesis, non-mevalonate pathway (module M00096, complete in this genome)
(1) D-Glyceraldehyde 3-phosphate + Pyruvate <=> 1-Deoxy-D-xylulose 5-phosphate. Pyruvate + D-Glyceraldehyde 3-phosphate <=> 1-Deoxy-D-xylulose 5-phosphate + CO2 (R05636, EC 2.2.1.7). Catalysed by 1-deoxy-D-xylulose-5-phosphate synthase: SVEN_5821.
(2) 1-Deoxy-D-xylulose 5-phosphate <=> 2-C-Methyl-D-erythritol 4-phosphate. 2-C-Methyl-D-erythritol 4-phosphate + NADP+ <=> 1-Deoxy-D-xylulose 5-phosphate + NADPH + H+ (R05688, EC 1.1.1.267). Catalysed by 1-deoxy-D-xylulose-5-phosphate reductoisomerase: SVEN_5348.
(3) 2-C-Methyl-D-erythritol 4-phosphate <=> 4-(Cytidine 5'-diphospho)-2-C-methyl-D-erythritol. 2-C-Methyl-D-erythritol 4-phosphate + CTP <=> 4-(Cytidine 5'-diphospho)-2-C-methyl-D-erythritol + Diphosphate (R05633, EC 2.7.7.60). Catalysed by 2-C-methyl-D-erythritol 4-phosphate cytidylyltransferase: SVEN_3967.
(4) 4-(Cytidine 5'-diphospho)-2-C-methyl-D-erythritol <=> 2-Phospho-4-(cytidine 5'-diphospho)-2-C-methyl-D-erythritol. 4-(Cytidine 5'-diphospho)-2-C-methyl-D-erythritol + ATP <=> 2-Phospho-4-(cytidine 5'-diphospho)-2-C-methyl-D-erythritol + ADP (R05634, EC 2.7.1.148). Catalysed by 4-diphosphocytidyl-2-C-methyl-D-erythritol kinase: SVEN_2968.
(5) 2-Phospho-4-(cytidine 5'-diphospho)-2-C-methyl-D-erythritol <=> 2-C-Methyl-D-erythritol 2,4-cyclodiphosphate. 2-Phospho-4-(cytidine 5'-diphospho)-2-C-methyl-D-erythritol <=> 2-C-Methyl-D-erythritol 2,4-cyclodiphosphate + CMP (R05637, EC 4.6.1.12). Catalysed by 2-C-methyl-D-erythritol 2,4-cyclodiphosphate synthase: SVEN_3968.
(6) 2-C-Methyl-D-erythritol 2,4-cyclodiphosphate <=> 1-Hydroxy-2-methyl-2-butenyl 4-diphosphate. 2-C-Methyl-D-erythritol 2,4-cyclodiphosphate + 2 Reduced ferredoxin <=> 1-Hydroxy-2-methyl-2-butenyl 4-diphosphate + H2O + 2 Oxidized ferredoxin (R08689, EC 1.17.7.1). Catalysed by (E)-4-hydroxy-3-methylbut-2-enyl-diphosphate synthase: SVEN_5350. Alternatively: 1-Hydroxy-2-methyl-2-butenyl 4-diphosphate + H2O + Oxidized flavodoxin <=> 2-C-Methyl-D-erythritol 2,4-cyclodiphosphate + Reduced flavodoxin (R10859, EC 1.17.7.3). Catalysed by (E)-4-hydroxy-3-methylbut-2-enyl-diphosphate synthase: SVEN_5350.
(7) 1-Hydroxy-2-methyl-2-butenyl 4-diphosphate <=> Isopentenyl diphosphate. 1-Hydroxy-2-methyl-2-butenyl 4-diphosphate + 2 Reduced ferredoxin + 2 H+ <=> Isopentenyl diphosphate + 2 Oxidized ferredoxin + H2O (R05884, EC 1.17.7.4). Catalysed by 4-hydroxy-3-methylbut-2-en-1-yl diphosphate reductase: SVEN_4722.
(8) Isopentenyl diphosphate <=> Dimethylallyl diphosphate (R01123, EC 5.3.3.2). Catalysed by isopentenyl-diphosphate Delta-isomerase: SVEN_6435.

Type II polyketide backbone biosynthesis, acyl-CoA + malonyl-CoA => polyketide (module M00778, complete in this genome)
(1) Malonyl-CoA <=> 3,5,7,9,11,13,15-Heptaoxo-hexadecanoyl-[acp]. 8 Malonyl-CoA + Acyl-carrier protein <=> 3,5,7,9,11,13,15-Heptaoxo-hexadecanoyl-[acp] + 8 CO2 + 8 CoA (R09258, EC 2.3.1.-). Catalysed by minimal PKS ketosynthase (KS/KS alpha): SVEN_5977; minimal PKS chain-length factor (CLF/KS beta): SVEN_5981; minimal PKS acyl carrier protein: SVEN_5982.
(2) 3,5,7,9,11,13,15-Heptaoxo-hexadecanoyl-[acp] <=> 7,9,12-Octaketide intermediate 1 (R09259). Catalysed by minimal PKS ketosynthase (KS/KS alpha): SVEN_5977; minimal PKS chain-length factor (CLF/KS beta): SVEN_5981; minimal PKS acyl carrier protein: SVEN_5982.
(3) 7,9,12-Octaketide intermediate 1 <=> 7,9,12-Octaketide intermediate 2. 7,9,12-Octaketide intermediate 1 + NADPH + H+ <=> 7,9,12-Octaketide intermediate 2 + NADP+ (R09262, EC 1.1.1.-). Catalysed by ketoreductase: SVEN_5983.
(4) 7,9,12-Octaketide intermediate 2 <=> 7,9,12-Octaketide intermediate 3. 7,9,12-Octaketide intermediate 2 <=> 7,9,12-Octaketide intermediate 3 + 2 H2O (R09265, EC 4.2.1.-). Catalysed by aromatase: SVEN_5984.
(5) 7,9,12-Octaketide intermediate 3 <=> Octaketide bicyclic intermediate. 7,9,12-Octaketide intermediate 3 <=> Octaketide bicyclic intermediate + H2O (R09305, EC 4.-.-.-). Catalysed by cyclase: SVEN_1290.
(6) From the substrate of step 1: Malonamoyl-[acyl-carrier protein] + Malonyl-CoA <=> 18-Carbamoyl-3,5,7,9,11,13,15,17-octaoxooctadecanoyl-[acp]. Malonamoyl-[acyl-carrier protein] + 8 Malonyl-CoA <=> 18-Carbamoyl-3,5,7,9,11,13,15,17-octaoxooctadecanoyl-[acp] + 8 CO2 + 8 CoA (R11516, EC 2.3.1.260). Catalysed by minimal PKS ketosynthase (KS/KS alpha): SVEN_5977; minimal PKS chain-length factor (CLF/KS beta): SVEN_5981; minimal PKS acyl carrier protein: SVEN_5982.
(7) 18-Carbamoyl-3,5,7,9,11,13,15,17-octaoxooctadecanoyl-[acp] <=> C-9 Reduced nonaketamide. 18-Carbamoyl-3,5,7,9,11,13,15,17-octaoxooctadecanoyl-[acp] + NADPH + H+ <=> C-9 Reduced nonaketamide + NADP+ (R06642, EC 1.1.1.-). Catalysed by ketoreductase: SVEN_5983.
(8) C-9 Reduced nonaketamide <=> Nonaketamide monocyclic intermediate. Reaction R09187. No gene is listed for this step.
(9) Nonaketamide monocyclic intermediate <=> Nonaketamide tricyclic intermediate. Reaction R09188. No gene is listed for this step.
(10) From the substrate of step 6: Malonyl-CoA <=> 3,5,7,9,11,13,15,17,19-Nonaoxo-eicosanoyl-[acp]. 10 Malonyl-CoA + Acyl-carrier protein <=> 3,5,7,9,11,13,15,17,19-Nonaoxo-eicosanoyl-[acp] + 10 CO2 + 10 CoA (R06643, EC 2.3.1.235, 2.3.1.-). Catalysed by minimal PKS ketosynthase (KS/KS alpha): SVEN_5977; minimal PKS chain-length factor (CLF/KS beta): SVEN_5981; minimal PKS acyl carrier protein: SVEN_5982.
(11) 3,5,7,9,11,13,15,17,19-Nonaoxo-eicosanoyl-[acp] => 7,9,12-Decaketide intermediate 1. Reaction R09260. No gene is listed for this step.
(12) 7,9,12-Decaketide intermediate 1 <=> 7,9,12-Decaketide intermediate 2. 7,9,12-Decaketide intermediate 1 + NADPH + H+ <=> 7,9,12-Decaketide intermediate 2 + NADP+ (R09263, EC 1.1.1.-). Catalysed by ketoreductase: SVEN_5983.
(13) 7,9,12-Decaketide intermediate 2 <=> 7,9,12-Decaketide intermediate 3. Reaction R09266. No gene is listed for this step.
(14) 7,9,12-Decaketide intermediate 3 <=> Deoxynogalonate. Reaction R09325. No gene is listed for this step.
(15) From the product of step 10: 3,5,7,9,11,13,15,17,19-Nonaoxo-eicosanoyl-[acp] <=> 7,12-Decaketide intermediate 1. Reaction R09268. No gene is listed for this step.
(16) 7,12-Decaketide intermediate 1 <=> Decaketide tricyclic intermediate. Reaction R09350. No gene is listed for this step.
(17) From the product of step 10: 3,5,7,9,11,13,15,17,19-Nonaoxo-eicosanoyl-[acp] <=> 9,14-Decaketide intermediate 1. Reaction R09269. No gene is listed for this step.

Siroheme biosynthesis, glutamyl-tRNA => siroheme (module M00846, complete in this genome)
(1) L-Glutamyl-tRNA(Glu) <=> (S)-4-Amino-5-oxopentanoate. L-Glutamyl-tRNA(Glu) + NADPH + H+ <=> (S)-4-Amino-5-oxopentanoate + tRNA(Glu) + NADP+ (R04109, EC 1.2.1.70). Catalysed by glutamyl-tRNA reductase: SVEN_3181, SVEN_5453.
(2) (S)-4-Amino-5-oxopentanoate <=> 5-Aminolevulinate. 5-Aminolevulinate <=> (S)-4-Amino-5-oxopentanoate (R02272, EC 5.4.3.8). Catalysed by glutamate-1-semialdehyde 2,1-aminomutase: SVEN_3146, SVEN_5455, SVEN_6775, SVEN_7180.
(3) 5-Aminolevulinate <=> Porphobilinogen. 2 5-Aminolevulinate <=> Porphobilinogen + 2 H2O (R00036, EC 4.2.1.24). Catalysed by porphobilinogen synthase: SVEN_3178, SVEN_5452.
(4) Porphobilinogen <=> Hydroxymethylbilane. 4 Porphobilinogen + H2O <=> Hydroxymethylbilane + 4 Ammonia (R00084, EC 2.5.1.61). Catalysed by hydroxymethylbilane synthase: SVEN_3180.
(5) Hydroxymethylbilane <=> Uroporphyrinogen III. Hydroxymethylbilane <=> Uroporphyrinogen III + H2O (R03165, EC 4.2.1.75). Catalysed by uroporphyrinogen-III synthase: SVEN_2720; uroporphyrinogen III methyltransferase / synthase: SVEN_3179.
(6) Uroporphyrinogen III <=> Precorrin 2. 2 S-Adenosyl-L-methionine + Uroporphyrinogen III <=> 2 S-Adenosyl-L-homocysteine + Precorrin 2 (R03194, EC 2.1.1.107). Catalysed by uroporphyrin-III C-methyltransferase / precorrin-2 dehydrogenase / sirohydrochlorin ferrochelatase: SVEN_1152; uroporphyrinogen III methyltransferase / synthase: SVEN_3179.
(7) Precorrin 2 <=> Sirohydrochlorin. Precorrin 2 + NAD+ <=> Sirohydrochlorin + NADH + H+ (R03947, EC 1.3.1.76). Catalysed by uroporphyrin-III C-methyltransferase / precorrin-2 dehydrogenase / sirohydrochlorin ferrochelatase: SVEN_1152.
(8) Sirohydrochlorin <=> Siroheme. Siroheme + 2 H+ <=> Fe2+ + Sirohydrochlorin (R02864, EC 4.99.1.4). Catalysed by uroporphyrin-III C-methyltransferase / precorrin-2 dehydrogenase / sirohydrochlorin ferrochelatase: SVEN_1152.

Tryptophan biosynthesis, chorismate => tryptophan (module M00023, complete in this genome)
(1) Chorismate <=> Anthranilate. Chorismate + Ammonia <=> Anthranilate + Pyruvate + H2O (R00985, EC 4.1.3.27). Catalysed by anthranilate synthase component I: SVEN_1696, SVEN_6250; anthranilate synthase component II: SVEN_6249. Alternatively: Chorismate + L-Glutamine <=> Anthranilate + Pyruvate + L-Glutamate (R00986, EC 4.1.3.27). Catalysed by anthranilate synthase component I: SVEN_1696, SVEN_6250; anthranilate synthase component II: SVEN_6249.
(2) Anthranilate <=> N-(5-Phospho-D-ribosyl)anthranilate. N-(5-Phospho-D-ribosyl)anthranilate + Diphosphate <=> Anthranilate + 5-Phospho-alpha-D-ribose 1-diphosphate (R01073, EC 2.4.2.18). Catalysed by anthranilate phosphoribosyltransferase: SVEN_1804, SVEN_6247.
(3) N-(5-Phospho-D-ribosyl)anthranilate <=> 1-(2-Carboxyphenylamino)-1-deoxy-D-ribulose 5-phosphate (R03509, EC 5.3.1.24). Catalysed by phosphoribosyl isomerase A: SVEN_1703.
(4) 1-(2-Carboxyphenylamino)-1-deoxy-D-ribulose 5-phosphate <=> Indoleglycerol phosphate. 1-(2-Carboxyphenylamino)-1-deoxy-D-ribulose 5-phosphate <=> Indoleglycerol phosphate + CO2 + H2O (R03508, EC 4.1.1.48). Catalysed by indole-3-glycerol phosphate synthase: SVEN_1692, SVEN_6246.
(5) Indoleglycerol phosphate <=> L-Tryptophan. L-Serine + Indoleglycerol phosphate <=> L-Tryptophan + D-Glyceraldehyde 3-phosphate + H2O (R02722, EC 4.2.1.20). Catalysed by tryptophan synthase alpha chain: SVEN_1689; tryptophan synthase beta chain: SVEN_1690.

Glyoxylate cycle (module M00012, complete in this genome)
(1) Acetyl-CoA + Oxaloacetate <=> Citrate. Citrate + CoA <=> Acetyl-CoA + H2O + Oxaloacetate (R00351, EC 2.3.3.1, 2.3.3.5). Catalysed by citrate synthase: SVEN_2535, SVEN_4205; 2-methylcitrate synthase: SVEN_5584.
(2) Citrate <=> cis-Aconitate. Citrate <=> cis-Aconitate + H2O (R01325, EC 4.2.1.3). Catalysed by aconitate hydratase A / 2-methylisocitrate dehydratase: SVEN_5812.
(3) cis-Aconitate <=> Isocitrate. Isocitrate <=> cis-Aconitate + H2O (R01900, EC 4.2.1.3). Catalysed by aconitate hydratase A / 2-methylisocitrate dehydratase: SVEN_5812.
(4) Isocitrate <=> Glyoxylate. Isocitrate <=> Succinate + Glyoxylate (R00479, EC 4.1.3.1). Catalysed by isocitrate/methylisocitrate lyase: SVEN_5569.
(5) Acetyl-CoA + Glyoxylate <=> (S)-Malate. (S)-Malate + CoA <=> Acetyl-CoA + H2O + Glyoxylate (R00472, EC 2.3.3.9). Catalysed by malate synthase: SVEN_5568, SVEN_5578, SVEN_6102.
(6) (S)-Malate <=> Oxaloacetate. (S)-Malate + NAD+ <=> Oxaloacetate + NADH + H+ (R00342, EC 1.1.1.37). Catalysed by malate dehydrogenase: SVEN_4498.

Threonine biosynthesis, aspartate => homoserine => threonine (module M00018, complete in this genome)
(1) L-Aspartate <=> 4-Phospho-L-aspartate. ATP + L-Aspartate <=> ADP + 4-Phospho-L-aspartate (R00480, EC 2.7.2.4). Catalysed by aspartate kinase: SVEN_3372.
(2) 4-Phospho-L-aspartate <=> L-Aspartate 4-semialdehyde. L-Aspartate 4-semialdehyde + Orthophosphate + NADP+ <=> 4-Phospho-L-aspartate + NADPH + H+ (R02291, EC 1.2.1.11). Catalysed by aspartate-semialdehyde dehydrogenase: SVEN_2427, SVEN_3371.
(3) L-Aspartate 4-semialdehyde <=> L-Homoserine. L-Homoserine + NAD+ <=> L-Aspartate 4-semialdehyde + NADH + H+ (R01773, EC 1.1.1.3). Catalysed by homoserine dehydrogenase: SVEN_5006. Alternatively: L-Homoserine + NADP+ <=> L-Aspartate 4-semialdehyde + NADPH + H+ (R01775, EC 1.1.1.3). Catalysed by homoserine dehydrogenase: SVEN_5006.
(4) L-Homoserine <=> O-Phospho-L-homoserine. ATP + L-Homoserine <=> ADP + O-Phospho-L-homoserine (R01771, EC 2.7.1.39). Catalysed by homoserine kinase: SVEN_5008.
(5) O-Phospho-L-homoserine <=> L-Threonine. O-Phospho-L-homoserine + H2O <=> L-Threonine + Orthophosphate (R01466, EC 4.2.3.1). Catalysed by threonine synthase: SVEN_0262, SVEN_4046, SVEN_4740, SVEN_5007.

Ornithine-ammonia cycle (module M00978, complete in this genome)
(1) Ammonia <=> L-Glutamine. ATP + L-Glutamate + Ammonia <=> ADP + Orthophosphate + L-Glutamine (R00253, EC 6.3.1.2). Catalysed by glutamine synthetase: SVEN_1205, SVEN_1863, SVEN_1874, SVEN_1928.
(2) L-Glutamine <=> Carbamoyl phosphate. 2 ATP + L-Glutamine + HCO3- + H2O <=> 2 ADP + Orthophosphate + L-Glutamate + Carbamoyl phosphate (R00575, EC 6.3.5.5). Catalysed by carbamoyl-phosphate synthase large subunit: SVEN_1083; carbamoyl-phosphate synthase small subunit: SVEN_1084.
(3) Carbamoyl phosphate <=> L-Citrulline. Carbamoyl phosphate + L-Ornithine <=> Orthophosphate + L-Citrulline (R01398, EC 2.1.3.3). Catalysed by ornithine carbamoyltransferase: SVEN_5797.
(4) L-Citrulline <=> N-(L-Arginino)succinate. ATP + L-Citrulline + L-Aspartate <=> AMP + Diphosphate + N-(L-Arginino)succinate (R01954, EC 6.3.4.5). Catalysed by argininosuccinate synthase: SVEN_1175.
(5) N-(L-Arginino)succinate <=> L-Arginine. N-(L-Arginino)succinate <=> Fumarate + L-Arginine (R01086, EC 4.3.2.1). Catalysed by argininosuccinate lyase: SVEN_1168.
(6) L-Arginine <=> CO2 + Ammonia. L-Arginine + 2 H2O <=> L-Ornithine + CO2 + 2 Ammonia (R13308, EC 3.5.3.27). Catalysed by arginine dihydrolase: SVEN_1961.

Pantothenate biosynthesis, valine/L-aspartate => pantothenate (module M00119, complete in this genome)
(1) L-Valine <=> 3-Methyl-2-oxobutanoic acid. Reaction R01214 (SVEN_1146, SVEN_5206, SVEN_7033, SVEN_7040, SVEN_7045), as in step 5 of module M00019.
(2) 3-Methyl-2-oxobutanoic acid <=> 2-Dehydropantoate. 5,10-Methylenetetrahydrofolate + 3-Methyl-2-oxobutanoic acid + H2O <=> Tetrahydrofolate + 2-Dehydropantoate (R01226, EC 2.1.2.11). Catalysed by 3-methyl-2-oxobutanoate hydroxymethyltransferase: SVEN_1941.
(3) 2-Dehydropantoate <=> (R)-Pantoate. (R)-Pantoate + NADP+ <=> 2-Dehydropantoate + NADPH + H+ (R02472, EC 1.1.1.169). Catalysed by 2-dehydropantoate 2-reductase: SVEN_6662.
(4) New starting compound: L-Aspartate <=> beta-Alanine. L-Aspartate <=> beta-Alanine + CO2 (R00489, EC 4.1.1.11, 4.1.1.15). Catalysed by aspartate 1-decarboxylase: SVEN_6802; glutamate decarboxylase: SVEN_3266.
(5) (R)-Pantoate + beta-Alanine <=> Pantothenate. ATP + (R)-Pantoate + beta-Alanine <=> AMP + Diphosphate + Pantothenate (R02473, EC 6.3.2.1). Catalysed by pantoate--beta-alanine ligase: SVEN_3233.

Deferoxamine biosynthesis, lysine => deferoxamine E/B (module M01053, complete in this genome)
(1) L-Lysine <=> Cadaverine. L-Lysine <=> Cadaverine + CO2 (R00462, EC 4.1.1.18). Catalysed by lysine decarboxylase: SVEN_2570.
(2) Cadaverine => N-Hydroxycadaverine. Cadaverine + FADH2 + Oxygen <=> N-Hydroxycadaverine + FAD + H2O (R13598, EC 1.14.13.-). Catalysed by putrescine/cadaverine/1,3-diaminopropane N-hydroxylase: SVEN_1643, SVEN_2571.
(3) N-Hydroxycadaverine => N1-Hydroxy-N1-succinylcadaverine. N-Hydroxycadaverine + Succinyl-CoA <=> N1-Hydroxy-N1-succinylcadaverine + CoA (R13599, EC 2.3.1.-). Catalysed by hydroxycadaverine acyltransferase: SVEN_2572.
(4) N1-Hydroxy-N1-succinylcadaverine => Desferrioxamine G1. 3 N1-Hydroxy-N1-succinylcadaverine + ATP <=> Desferrioxamine G1 + Diphosphate + AMP + H2O (R13601, EC 6.3.2.-). Catalysed by desferrioxamine E synthetase: SVEN_2573.
(5) Desferrioxamine G1 => Desferrioxamine E. Desferrioxamine G1 + ATP <=> Desferrioxamine E + Diphosphate + AMP (R13602, EC 2.3.1.-). Catalysed by desferrioxamine E synthetase: SVEN_2573.
(6) From the product of step 2: N-Hydroxycadaverine => N-Hydroxy-N-acetylcadaverine. N-Hydroxycadaverine + Acetyl-CoA <=> N-Hydroxy-N-acetylcadaverine + CoA (R13600). Catalysed by hydroxycadaverine acyltransferase: SVEN_2572.
(7) N-Hydroxy-N-acetylcadaverine + N1-Hydroxy-N1-succinylcadaverine => Deferoxamine. Reaction R13603. No gene is listed for this step.

Leucine biosynthesis, 2-oxoisovalerate => 2-oxoisocaproate (module M00432, complete in this genome)
(1) 3-Methyl-2-oxobutanoic acid + Acetyl-CoA <=> alpha-Isopropylmalate. alpha-Isopropylmalate + CoA <=> Acetyl-CoA + 3-Methyl-2-oxobutanoic acid + H2O (R01213, EC 2.3.3.13). Catalysed by 2-isopropylmalate synthase: SVEN_2309, SVEN_5211.
(2) alpha-Isopropylmalate <=> (2R,3S)-3-Isopropylmalate. alpha-Isopropylmalate <=> 2-Isopropylmaleate + H2O (R03968, EC 4.2.1.33). Catalysed by 3-isopropylmalate/(R)-2-methylmalate dehydratase large subunit: SVEN_5244; 3-isopropylmalate/(R)-2-methylmalate dehydratase small subunit: SVEN_5245. Then: (2R,3S)-3-Isopropylmalate <=> 2-Isopropylmaleate + H2O (R04001, EC 4.2.1.33). Catalysed by 3-isopropylmalate/(R)-2-methylmalate dehydratase large subunit: SVEN_5244; 3-isopropylmalate/(R)-2-methylmalate dehydratase small subunit: SVEN_5245.
(3) (2R,3S)-3-Isopropylmalate => 4-Methyl-2-oxopentanoate. (2R,3S)-3-Isopropylmalate + NAD+ <=> (2S)-2-Isopropyl-3-oxosuccinate + NADH + H+ (R04426, EC 1.1.1.85). Catalysed by 3-isopropylmalate dehydrogenase: SVEN_5205. Then: 4-Methyl-2-oxopentanoate + CO2 <=> (2S)-2-Isopropyl-3-oxosuccinate (R01652). Non-enzymatic.

dTDP-L-Rha biosynthesis, Glc-1P => dTDP-L-Rha (module M00793, complete in this genome)
(1) D-Glucose 1-phosphate <=> dTDP-glucose. dTTP + D-Glucose 1-phosphate <=> Diphosphate + dTDP-glucose (R02328, EC 2.7.7.24). Catalysed by glucose-1-phosphate thymidylyltransferase: SVEN_5996.
(2) dTDP-glucose <=> dTDP-4-oxo-6-deoxy-D-glucose. dTDP-glucose <=> dTDP-4-oxo-6-deoxy-D-glucose + H2O (R06513, EC 4.2.1.46). Catalysed by dTDP-glucose 4,6-dehydratase: SVEN_5998.
(3) dTDP-4-oxo-6-deoxy-D-glucose <=> dTDP-4-dehydro-beta-L-rhamnose (R06514, EC 5.1.3.13). Catalysed by dTDP-4-dehydrorhamnose 3,5-epimerase: SVEN_7181.
(4) dTDP-4-dehydro-beta-L-rhamnose <=> dTDP-L-rhamnose. dTDP-L-rhamnose + NADP+ <=> dTDP-4-dehydro-beta-L-rhamnose + NADPH + H+ (R02777, EC 1.1.1.133). Catalysed by dTDP-4-dehydrorhamnose reductase: SVEN_5587.

C10-C20 isoprenoid biosynthesis, bacteria (module M00364, complete in this genome)
(1) Dimethylallyl diphosphate + Isopentenyl diphosphate <=> Geranyl diphosphate. Dimethylallyl diphosphate + Isopentenyl diphosphate <=> Diphosphate + Geranyl diphosphate (R01658, EC 2.5.1.1). Catalysed by geranylgeranyl diphosphate synthase, type I: Dimethylallyltransferase (SVEN_0055), SVEN_4915, Octaprenyl-diphosphate synthase (SVEN_6450).
(2) Geranyl diphosphate + Isopentenyl diphosphate <=> trans,trans-Farnesyl diphosphate. Geranyl diphosphate + Isopentenyl diphosphate <=> Diphosphate + trans,trans-Farnesyl diphosphate (R02003, EC 2.5.1.10). Catalysed by geranylgeranyl diphosphate synthase, type I: Dimethylallyltransferase, SVEN_4915, Octaprenyl-diphosphate synthase.
(3) trans,trans-Farnesyl diphosphate + Isopentenyl diphosphate <=> Geranylgeranyl diphosphate. trans,trans-Farnesyl diphosphate + Isopentenyl diphosphate <=> Diphosphate + Geranylgeranyl diphosphate (R02061, EC 2.5.1.29). Catalysed by geranylgeranyl diphosphate synthase, type I: Dimethylallyltransferase, SVEN_4915, Octaprenyl-diphosphate synthase.

Heme biosynthesis, plants and bacteria, glutamate => heme (module M00121, partly present)
(1) L-Glutamate <=> L-Glutamyl-tRNA(Glu). tRNA(Glu) + L-Glutamate + ATP <=> L-Glutamyl-tRNA(Glu) + Diphosphate + AMP (R05578, EC 6.1.1.17). Catalysed by glutamyl-tRNA synthetase: SVEN_5241, SVEN_5442.
(2) L-Glutamyl-tRNA(Glu) <=> (S)-4-Amino-5-oxopentanoate. Reaction R04109 (SVEN_3181, SVEN_5453), as in step 1 of module M00846.
(3) (S)-4-Amino-5-oxopentanoate <=> 5-Aminolevulinate. Reaction R02272 (SVEN_3146, SVEN_5455, SVEN_6775, SVEN_7180), as in step 2 of module M00846.
(4) 5-Aminolevulinate <=> Porphobilinogen. Reaction R00036 (SVEN_3178, SVEN_5452), as in step 3 of module M00846.
(5) Porphobilinogen <=> Hydroxymethylbilane. Reaction R00084 (SVEN_3180), as in step 4 of module M00846.
(6) Hydroxymethylbilane <=> Uroporphyrinogen III. Reaction R03165 (SVEN_2720, SVEN_3179), as in step 5 of module M00846.
(7) Uroporphyrinogen III <=> Coproporphyrinogen III. Uroporphyrinogen III <=> Coproporphyrinogen III + 4 CO2 (R03197, EC 4.1.1.37). Catalysed by uroporphyrinogen decarboxylase: SVEN_5829.
(8) Coproporphyrinogen III <=> Protoporphyrinogen IX. Reaction R03220 or R06895. No gene is listed for this step.
(9) Protoporphyrinogen IX <=> Protoporphyrin. Protoporphyrinogen IX + 3 Oxygen <=> Protoporphyrin + 3 Hydrogen peroxide (R03222, EC 1.3.3.4). Catalysed by protoporphyrinogen/coproporphyrinogen III oxidase: SVEN_5832.
(10) Protoporphyrin <=> Heme. Protoporphyrin + Fe2+ <=> Heme + 2 H+ (R00310, EC 4.98.1.1). Catalysed by protoporphyrin/coproporphyrin ferrochelatase: SVEN_5533.

Riboflavin biosynthesis, plants and bacteria, GTP => riboflavin/FMN/FAD (module M00125, partly present)
(1) GTP <=> 2,5-Diamino-6-(5-phospho-D-ribosylamino)pyrimidin-4(3H)-one. GTP + 4 H2O <=> Formate + 2,5-Diamino-6-(5-phospho-D-ribosylamino)pyrimidin-4(3H)-one + 2 Orthophosphate (R00425, EC 3.5.4.25). Catalysed by 3,4-dihydroxy 2-butanone 4-phosphate synthase / GTP cyclohydrolase II: SVEN_1038.
(2) 2,5-Diamino-6-(5-phospho-D-ribosylamino)pyrimidin-4(3H)-one <=> 5-Amino-6-(5'-phosphoribosylamino)uracil. 2,5-Diamino-6-(5-phospho-D-ribosylamino)pyrimidin-4(3H)-one + H2O <=> 5-Amino-6-(5'-phosphoribosylamino)uracil + Ammonia (R03459, EC 3.5.4.26). Catalysed by diaminohydroxyphosphoribosylaminopyrimidine deaminase / 5-amino-6-(5-phosphoribosylamino)uracil reductase: SVEN_1041.
(3) 5-Amino-6-(5'-phosphoribosylamino)uracil <=> 5-Amino-6-(5'-phospho-D-ribitylamino)uracil. 5-Amino-6-(5'-phospho-D-ribitylamino)uracil + NADP+ <=> 5-Amino-6-(5'-phosphoribosylamino)uracil + NADPH + H+ (R03458, EC 1.1.1.193). Catalysed by diaminohydroxyphosphoribosylaminopyrimidine deaminase / 5-amino-6-(5-phosphoribosylamino)uracil reductase: SVEN_1041.
(4) 5-Amino-6-(5'-phospho-D-ribitylamino)uracil <=> 5-Amino-6-(1-D-ribitylamino)uracil. Reaction R07280. No gene is listed for this step.
(5) New starting compound: D-Ribulose 5-phosphate <=> L-3,4-Dihydroxybutan-2-one 4-phosphate. D-Ribulose 5-phosphate <=> L-3,4-Dihydroxybutan-2-one 4-phosphate + Formate (R07281, EC 4.1.99.12). Catalysed by 3,4-dihydroxy 2-butanone 4-phosphate synthase / GTP cyclohydrolase II: SVEN_1038.
(6) 5-Amino-6-(1-D-ribitylamino)uracil + L-3,4-Dihydroxybutan-2-one 4-phosphate <=> 6,7-Dimethyl-8-(D-ribityl)lumazine. 5-Amino-6-(1-D-ribitylamino)uracil + L-3,4-Dihydroxybutan-2-one 4-phosphate <=> 6,7-Dimethyl-8-(D-ribityl)lumazine + 2 H2O + Orthophosphate (R04457, EC 2.5.1.78). Catalysed by 6,7-dimethyl-8-ribityllumazine synthase: SVEN_1037.
(7) 6,7-Dimethyl-8-(D-ribityl)lumazine <=> Riboflavin. 2 6,7-Dimethyl-8-(D-ribityl)lumazine <=> Riboflavin + 5-Amino-6-(1-D-ribitylamino)uracil (R00066, EC 2.5.1.9). Catalysed by riboflavin synthase: SVEN_1040.
(8) Riboflavin <=> FMN. ATP + Riboflavin <=> ADP + FMN (R00549, EC 2.7.1.26). Catalysed by riboflavin kinase / FMN adenylyltransferase: SVEN_5365.
(9) FMN <=> FAD. ATP + FMN <=> Diphosphate + FAD (R00161, EC 2.7.7.2). Catalysed by riboflavin kinase / FMN adenylyltransferase: SVEN_5365.

Lysine biosynthesis, DAP aminotransferase pathway, aspartate => lysine (module M00527, partly present)
(1) L-Aspartate <=> 4-Phospho-L-aspartate. Reaction R00480 (SVEN_3372), as in step 1 of module M00018.
(2) 4-Phospho-L-aspartate <=> L-Aspartate 4-semialdehyde. Reaction R02291 (SVEN_2427, SVEN_3371), as in step 2 of module M00018.
(3) L-Aspartate 4-semialdehyde <=> (2S,4S)-4-Hydroxy-2,3,4,5-tetrahydrodipicolinate. L-Aspartate 4-semialdehyde + Pyruvate <=> (2S,4S)-4-Hydroxy-2,3,4,5-tetrahydrodipicolinate + H2O (R10147, EC 4.3.3.7). Catalysed by 4-hydroxy-tetrahydrodipicolinate synthase: SVEN_1316, SVEN_1544, SVEN_5393, SVEN_6627.
(4) (2S,4S)-4-Hydroxy-2,3,4,5-tetrahydrodipicolinate <=> 2,3,4,5-Tetrahydrodipicolinate. 2,3,4,5-Tetrahydrodipicolinate + NAD+ + H2O <=> (2S,4S)-4-Hydroxy-2,3,4,5-tetrahydrodipicolinate + NADH + H+ (R04198, EC 1.17.1.8). Catalysed by 4-hydroxy-tetrahydrodipicolinate reductase: SVEN_5388. Alternatively: 2,3,4,5-Tetrahydrodipicolinate + NADP+ + H2O <=> (2S,4S)-4-Hydroxy-2,3,4,5-tetrahydrodipicolinate + NADPH + H+ (R04199, EC 1.17.1.8). Catalysed by 4-hydroxy-tetrahydrodipicolinate reductase: SVEN_5388.
(5) 2,3,4,5-Tetrahydrodipicolinate <=> LL-2,6-Diaminoheptanedioate. Reaction R07613. No gene is listed for this step.
(6) LL-2,6-Diaminoheptanedioate <=> meso-2,6-Diaminoheptanedioate (R02735, EC 5.1.1.7). Catalysed by diaminopimelate epimerase: SVEN_5468.
(7) meso-2,6-Diaminoheptanedioate <=> L-Lysine. meso-2,6-Diaminoheptanedioate <=> L-Lysine + CO2 (R00451, EC 4.1.1.20). Catalysed by diaminopimelate decarboxylase: SVEN_0350, SVEN_2823, SVEN_5005, SVEN_6257.

Shikimate pathway, phosphoenolpyruvate + erythrose-4P => chorismate (module M00022, partly present)
(1) Phosphoenolpyruvate + D-Erythrose 4-phosphate <=> 2-Dehydro-3-deoxy-D-arabino-heptonate 7-phosphate. Phosphoenolpyruvate + D-Erythrose 4-phosphate + H2O <=> 2-Dehydro-3-deoxy-D-arabino-heptonate 7-phosphate + Orthophosphate (R01826, EC 2.5.1.54). Catalysed by 3-deoxy-7-phosphoheptulonate synthase: SVEN_0917, SVEN_1776, SVEN_6251.
(2) 2-Dehydro-3-deoxy-D-arabino-heptonate 7-phosphate <=> 3-Dehydroquinate. 2-Dehydro-3-deoxy-D-arabino-heptonate 7-phosphate <=> 3-Dehydroquinate + Orthophosphate (R03083, EC 4.2.3.4). Catalysed by 3-dehydroquinate synthase: SVEN_1096.
(3) 3-Dehydroquinate <=> 3-Dehydroshikimate. 3-Dehydroquinate <=> 3-Dehydroshikimate + H2O (R03084, EC 4.2.1.10). Catalysed by 3-dehydroquinate dehydratase II: SVEN_1095.
(4) 3-Dehydroshikimate <=> Shikimate. Reaction R02413. No gene is listed for this step.
(5) Shikimate <=> Shikimate 3-phosphate. ATP + Shikimate <=> ADP + Shikimate 3-phosphate (R02412, EC 2.7.1.71). Catalysed by shikimate kinase: SVEN_1097.
(6) Shikimate 3-phosphate <=> 5-O-(1-Carboxyvinyl)-3-phosphoshikimate. Phosphoenolpyruvate + Shikimate 3-phosphate <=> Orthophosphate + 5-O-(1-Carboxyvinyl)-3-phosphoshikimate (R03460, EC 2.5.1.19). Catalysed by 3-phosphoshikimate 1-carboxyvinyltransferase: SVEN_4866, SVEN_5347.
(7) 5-O-(1-Carboxyvinyl)-3-phosphoshikimate <=> Chorismate. 5-O-(1-Carboxyvinyl)-3-phosphoshikimate <=> Chorismate + Orthophosphate (R01714, EC 4.2.3.5). Catalysed by chorismate synthase: SVEN_1098.

Trehalose biosynthesis, D-glucose-1P => trehalose (module M00565, partly present)
(1) D-Glucose 1-phosphate <=> ADP-glucose. Reaction R00948. No gene is listed for this step.
(2) ADP-glucose <=> Amylose. Reaction R02421. No gene is listed for this step.
(3) Amylose <=> Starch (R02110, EC 2.4.1.18). Catalysed by 1,4-alpha-glucan branching enzyme: SVEN_5094.
(4) Starch <=> Maltodextrin. Starch + n H2O <=> (n+1) Maltodextrin (R11261, EC 3.2.1.68). Catalysed by isoamylase: SVEN_5112, SVEN_5898.
(5) Maltodextrin <=> 1-alpha-D-[(1->4)-alpha-D-Glucosyl](n-1)-alpha-D-glucopyranoside (R01824, EC 5.4.99.15). Catalysed by (1->4)-alpha-D-glucan 1-alpha-D-glucosylmutase: SVEN_5896.
